One subsystem of bg11-EX_photon_e:95.61-control_28Context_Model (extrevaro/e-merlin), a genome-scale metabolic model of an organism or community that the file does not name: 18 reactions and 5 genes.
The model file names no subsystems; reactions are grouped by the subsystem or pathway that their identifiers have in BiGG, VMH, KEGG or MetaCyc, so a group may be only a fragment of its pathway.

1. CO2 transport via diffusion (extracellular to periplasm)
   CO2 [extracellular space] ⇌ CO2 [periplasm]

2. Nitrate transport via diffusion (extracellular to periplasm)
   Nitrate [extracellular space] ⇌ Nitrate [periplasm]

3. Potassium transport via diffusion (extracellular to periplasm)
   Potassium [extracellular space] ⇌ Potassium [periplasm]

4. Sulfate transport via diffusion (extracellular to periplasm)
   Sulfate [extracellular space] ⇌ Sulfate [periplasm]
   Genes: SGL_RS15380

5. Phosphate transport via diffusion (extracellular to periplasm)
   Phosphate [extracellular space] ⇌ Phosphate [periplasm]

6. Molybdate transport via diffusion (extracellular to periplasm)
   Molybdate [extracellular space] ⇌ Molybdate [periplasm]

7. Iron (III) transport via diffusion (extracellular to periplasm)
   Iron (Fe3+) [extracellular space] ⇌ Iron (Fe3+) [periplasm]

8. Iron (II) transport via diffusion (extracellular to periplasm)
   Fe2+ [extracellular space] ⇌ Fe2+ [periplasm]
   Genes: SGL_RS05125

9. Sodium transport via diffusion (extracellular to periplasm)
   Sodium [extracellular space] ⇌ Sodium [periplasm]

10. Manganese (Mn+2) transport via diffusion (extracellular to periplasm)
   Manganese [extracellular space] ⇌ Manganese [periplasm]

11. Magnesium (Mg+2) transport via diffusion (extracellular to periplasm)
   Magnesium [extracellular space] ⇌ Magnesium [periplasm]
   Genes: SGL_RS16275 or SGL_RS16695

12. Oxygen transport via diffusion (extracellular to periplasm)
   O2 [extracellular space] ⇌ O2 [periplasm]

13. H2O transport via diffusion (extracellular to periplasm)
   H2O [extracellular space] ⇌ H2O [periplasm]

14. Copper (Cu+2) transport via diffusion (extracellular to periplasm)
   Copper [extracellular space] ⇌ Copper [periplasm]

15. Zinc (Zn+2) transport via diffusion (extracellular to periplasm)
   Zinc [extracellular space] ⇌ Zinc [periplasm]

16. Cobalt (Co+2) transport via diffusion (extracellular to periplasm)
   Co2+ [extracellular space] ⇌ Co2+ [periplasm]

17. Calcium (Ca+2) transport via diffusion (extracellular to periplasm), EC 3.6.3.8
   Calcium [extracellular space] ⇌ Calcium [periplasm]
   Genes: SGL_RS10015

18. Proton transport via diffusion (extracellular to periplasm)
   H+ [extracellular space] ⇌ H+ [periplasm]

Genes: SGL_RS15380, SGL_RS05125, SGL_RS16275, SGL_RS16695, SGL_RS10015

Subsystem: Transport, Outer Membrane Porin